One subsystem of Path2Models BMID000000140320, a genome-scale metabolic model of Listeria monocytogenes serotype 1/2a (strain 08-5578): 34 reactions and 47 genes.
The model assigns no subsystems; reactions are grouped by the KEGG pathway of their KEGG reaction, so a group may be only a fragment of its pathway. Arrows are two-way because the pipeline did not curate directions.

1. L-Glutamate:ammonia ligase (ADP-forming), EC 6.3.1.2
   H(+) + L-glutamine zwitterion + ADP + phosphate ⇌ NH4(+) + ATP + L-glutamate  (intracellular)
   Genes: LM5578_1437

2. L-Glutamate:NADP+ oxidoreductase (deaminating), EC 1.4.1.13, 1.4.1.2, 1.4.1.3, 1.4.1.4
   H2O + NADP(+) + L-glutamate ⇌ H(+) + NH4(+) + 2-oxoglutarate + NADPH  (intracellular)
   Genes: LM5578_0588 or LM5578_1933 or LM5578_1934 or LM5578_2098 or MetaCyc_GJ8G_591_MONOMER or MetaCyc_GJ8G_1960_MONOMER

3. N2-Acetyl-L-ornithine:2-oxoglutarate aminotransferase, EC 2.6.1.11
   2-oxoglutarate + N(2)-acetyl-L-ornithine zwitterion ⇌ 2-acetamido-5-oxopentanoate + L-glutamate  (intracellular)
   Genes: LM5578_1735 or MetaCyc_GJ8G_1738_MONOMER

4. N-acetyl-L-glutamate-5-semialdehyde:NADP+ 5-oxidoreductase (phosphrylating), EC 1.2.1.38
   H(+) + N-acetyl-L-gamma-glutamyl phosphate(3-) + NADPH ⇌ 2-acetamido-5-oxopentanoate + NADP(+) + phosphate  (intracellular)
   Genes: LM5578_1738 or MetaCyc_GJ8G_1741_MONOMER

5. L-Proline:NADP+ 5-oxidoreductase, EC 1.5.1.2
   2 H(+) + (S)-1-pyrroline-5-carboxylate + NADPH ⇌ L-proline + NADP(+)  (intracellular)
   Genes: LM5578_0430 or LM5578_1528 or MetaCyc_GJ8G_434_MONOMER or MetaCyc_GJ8G_1531_MONOMER

6. trans-4-Hydroxy-L-proline:NADP+ 5-oxidoreductase, EC 1.5.1.12, 1.5.1.2
   H(+) + H(+) + NADPH + 1-pyrroline-3-hydroxy-5-carboxylate ⇌ NADP(+) + trans-4-hydroxy-L-proline zwitterion  (intracellular)
   Genes: LM5578_0430 or LM5578_1528

7. trans-4-Hydroxy-L-proline:NAD+ 5-oxidoreductase, EC 1.5.1.12, 1.5.1.2
   H(+) + H(+) + NADH(2-) + 1-pyrroline-3-hydroxy-5-carboxylate ⇌ NAD(+) + trans-4-hydroxy-L-proline zwitterion  (intracellular)
   Genes: LM5578_0430 or LM5578_1528

8. trans-4-Hydroxy-L-proline:(acceptor) oxidoreductase, EC 1.5.-.-, 1.5.1.12, 1.5.99.8
   H(+) + FADH2 + 1-pyrroline-3-hydroxy-5-carboxylate ⇌ trans-4-hydroxy-L-proline zwitterion + FAD  (intracellular)
   Genes: LM5578_0430 or LM5578_1528

9. L-Proline:NAD+ 5-oxidoreductase, EC 1.5.1.2, 1.5.99.8
   H(+) + H(+) + NADH(2-) + (S)-1-pyrroline-5-carboxylate ⇌ L-proline + NAD(+)  (intracellular)
   Genes: LM5578_0430 or LM5578_1528

10. L-glutamate:NAD+ oxidoreductase (deaminating), EC 1.4.1.2, 1.4.1.3, 1.4.1.4
   H2O + NAD(+) + L-glutamate ⇌ H(+) + NADH(2-) + NH4(+) + 2-oxoglutarate  (intracellular)
   Genes: LM5578_0588 or LM5578_1933 or LM5578_1934 or LM5578_2098 or MetaCyc_GJ8G_591_MONOMER

11. L-erythro-4-hydroxyglutamate:2-oxoglutarate aminotransferase, EC 2.6.1.1, 2.6.1.23
   2-oxoglutarate + 4-hydroxy-L-glutamate(1-) ⇌ L-glutamate + D-4-hydroxy-2-oxoglutarate  (intracellular)
   Genes: LM5578_2098 or LM5578_1766

12. D-Aspartate:2-oxoglutarate aminotransferase, EC 2.6.1.21
   4-hydroxy-L-glutamate(1-) + oxaloacetate ⇌ D-4-hydroxy-2-oxoglutarate + D-aspartate(1-)  (intracellular)
   Genes: LM5578_1766 or LM5578_2098

13. D-4-Hydroxy-2-oxoglutarate glyoxylate-lyase, EC 4.1.1.3, 4.1.2.14, 4.1.3.16
   pyruvate + glyoxylate ⇌ D-4-hydroxy-2-oxoglutarate  (intracellular)
   Genes: LM5578_2170

14. acetyl-CoA:L-glutamate N-acetyltransferase, EC 2.1.4.1, 2.3.1.1
   H(+) + CoA + N-acetyl-L-glutamate(2-) ⇌ acetyl-CoA(4-) + L-glutamate  (intracellular)
   Genes: LM5578_1737 or MetaCyc_GJ8G_1740_MONOMER

15. acetyl-CoA:putrescine N-acetyltransferase, EC 2.3.1.57
   H(+) + N-acetylputrescinium + CoA ⇌ putrescine + acetyl-CoA(4-)  (intracellular)
   Genes: LM5578_2599 or LM5578_3014

16. N-Acetylputrescine acetylhydrolase, EC 3.5.1.62
   putrescine + acetate ⇌ N-acetylputrescinium + H2O  (intracellular)
   Genes: LM5578_2599 or LM5578_3014

17. N2-Acetyl-L-ornithine:L-glutamate N-acetyltransferase, EC 2.3.1.35
   L-ornithinium(1+) + N-acetyl-L-glutamate(2-) ⇌ N(2)-acetyl-L-ornithine zwitterion + L-glutamate  (intracellular)
   Genes: LM5578_1737 or MetaCyc_GJ8G_1740_MONOMER

18. N2-Acetyl-L-ornithine amidohydrolase, EC 3.5.1.14, 3.5.1.16
   H2O + N(2)-acetyl-L-ornithine zwitterion ⇌ L-ornithinium(1+) + acetate  (intracellular)
   Genes: LM5578_1737

19. Carbamoyl-phosphate:L-ornithine carbamoyltransferase, EC 2.1.3.3
   H(+) + L-citrulline zwitterion + phosphate ⇌ L-ornithinium(1+) + carbamoyl phosphate(2-)  (intracellular)
   Genes: LM5578_1734 or MetaCyc_GJ8G_1737_MONOMER

20. ATP:carbamate phosphotransferase, EC 2.7.2.2
   2 H(+) + carbamoyl phosphate(2-) + ADP ⇌ CO(2) + NH4(+) + ATP  (intracellular)
   Genes: LM5578_2977 or MetaCyc_GJ8G_3038_MONOMER

21. Carbon-dioxide:ammonia ligase (ADP-forming,carbamate-phosphorylating), EC 6.3.4.16
   3 H(+) + carbamoyl phosphate(2-) + 2 ADP + phosphate ⇌ CO(2) + NH4(+) + H2O + 2 ATP  (intracellular)
   Genes: LM5578_2977 or MetaCyc_GJ8G_2067_MONOMER or MetaCyc_GJ8G_2068_MONOMER

22. 4-Guanidinobutanamide amidohydrolase, EC 3.5.1.4
   H2O + 4-guanidiniumylbutanamide(1+) ⇌ 4-guanidinobutanoic acid zwitterion + NH4(+)  (intracellular)
   Genes: LM5578_0257 or LM5578_0928 or MetaCyc_GJ8G_930_MONOMER

23. Agmatine iminohydrolase, EC 3.5.3.12
   H2O + agmatinium(2+) ⇌ N-carbamoylputrescinium(1+) + NH4(+)  (intracellular)
   Genes: LM5578_2976 or LM5578_2978 or MetaCyc_GJ8G_3037_MONOMER or MetaCyc_GJ8G_3039_MONOMER

24. L-Arginine iminohydrolase, EC 3.5.3.15, 3.5.3.6
   H2O + L-argininium(1+) ⇌ NH4(+) + L-citrulline zwitterion  (intracellular)
   Genes: LM5578_2973 or MetaCyc_GJ8G_3034_MONOMER

25. L-Citrulline:L-aspartate ligase (AMP-forming), EC 6.3.4.5
   H(+) + diphosphate(3-) + AMP + (N(omega)-L-arginino)succinate(1-) ⇌ L-citrulline zwitterion + ATP + L-aspartate(1-)  (intracellular)
   Genes: LM5578_2292 or MetaCyc_GJ8G_2323_MONOMER

26. L-Arginine,NADPH:oxygen oxidoreductase (nitric-oxide-forming), EC 1.14.13.165, 1.14.13.39
   4 H2O + 2 L-citrulline zwitterion + 2 nitric oxide + 3 NADP(+) ⇌ H(+) + 4 dioxygen + 3 NADPH + 2 L-argininium(1+)  (intracellular)
   Genes: LM5578_2973

27. 2-(Nomega-L-arginino)succinate arginine-lyase (fumarate-forming), EC 4.3.2.1
   L-argininium(1+) + fumarate(2-) ⇌ (N(omega)-L-arginino)succinate(1-)  (intracellular)
   Genes: LM5578_2293 or MetaCyc_GJ8G_2324_MONOMER

28. L-Glutamine amidohydrolase, EC 1.4.1.13, 1.4.7.1, 3.5.1.2, 3.5.1.38, 4.3.3.6, 6.3.5.4, 6.3.5.5
   H2O + L-glutamine zwitterion ⇌ NH4(+) + L-glutamate  (intracellular)
   Genes: LM5578_1437 or MetaCyc_GJ8G_1960_MONOMER or MetaCyc_GJ8G_2067_MONOMER or MetaCyc_GJ8G_2068_MONOMER

29. ATP:L-glutamate 5-phosphotransferase, EC 2.7.2.11
   ATP + L-glutamate ⇌ L-gamma-glutamyl phosphate(2-) + ADP  (intracellular)
   Genes: LM5578_1398 or MetaCyc_GJ8G_1403_MONOMER

30. L-glutamate-5-semialdehyde:NADP+ 5-oxidoreductase (phosphorylating), EC 1.2.1.41
   H(+) + L-gamma-glutamyl phosphate(2-) + NADPH ⇌ L-glutamic 5-semialdehyde zwitterion + NADP(+) + phosphate  (intracellular)
   Genes: LM5578_1397 or MetaCyc_GJ8G_1402_MONOMER

31. R03314
   H(+) + H2O + (S)-1-pyrroline-5-carboxylate ⇌ L-glutamic 5-semialdehyde zwitterion  (intracellular)

32. L-proline:(acceptor) oxidoreductase, EC 1.5.99.8
   H(+) + AH2 + (S)-1-pyrroline-5-carboxylate ⇌ L-proline + an oxidized electron acceptor  (intracellular)
   Genes: LM5578_0430 or LM5578_1528

33. ATP:N-acetyl-L-glutamate 5-phosphotransferase, EC 2.7.2.8
   ATP + N-acetyl-L-glutamate(2-) ⇌ N-acetyl-L-gamma-glutamyl phosphate(3-) + ADP  (intracellular)
   Genes: LM5578_1736 or MetaCyc_GJ8G_1739_MONOMER

34. Creatinine amidohydrolase, EC 3.5.2.10
   creatinine + H2O ⇌ creatine zwitterion  (intracellular)
   Genes: LM5578_0213

Subsystem: Arginine and proline metabolism